Gut microbiome atlas model msp_0419: Purine metabolism
Organism: Bifidobacterium bifidum (metagenomic species pangenome msp_0419)
62 reactions.
The model file names no subsystems; reactions are grouped by the subsystem or pathway that their identifiers have in BiGG, VMH, KEGG or MetaCyc, so a group may be only a fragment of its pathway.

reaction | equation | compartment | EC | gene rule | PMID
ATP phosphohydrolase (protein-secreting) | H2O + ATP => ADP + Phosphate + H+ | cytosol | 3.6.1.3, 3.6.1.5, 3.6.1.8, 3.6.1.15, 3.6.3.1, 3.6.3.2, 3.6.3.3, 3.6.3.4, 3.6.3.5, 3.6.3.6, 3.6.3.7, 3.6.3.8, 3.6.3.9, 3.6.3.10, 3.6.3.11, 3.6.3.12, 3.6.3.14, 3.6.3.15, 3.6.3.16, 3.6.3.17, 3.6.3.18, 3.6.3.19, 3.6.3.20, 3.6.3.21, 3.6.3.22, 3.6.3.23, 3.6.3.24, 3.6.3.25, 3.6.3.26, 3.6.3.27, 3.6.3.28, 3.6.3.29, 3.6.3.30, 3.6.3.31, 3.6.3.32, 3.6.3.33, 3.6.3.34, 3.6.3.35, 3.6.3.36, 3.6.3.37, 3.6.3.38, 3.6.3.39, 3.6.3.40, 3.6.3.41, 3.6.3.42, 3.6.3.43, 3.6.3.44, 3.6.3.46, 3.6.3.47, 3.6.3.48, 3.6.3.49, 3.6.3.50, 3.6.3.51, 3.6.3.52, 3.6.3.53, 3.6.4.1, 3.6.4.2, 3.6.4.3, 3.6.4.4, 3.6.4.5, 3.6.4.6, 3.6.4.7, 3.6.4.8, 3.6.4.9, 3.6.4.10, 3.6.4.11, 3.6.1.- | - | -
ATP pyrophosphate-lyase (cyclizing) | ATP => PPi + cAMP | cytosol | 4.6.1.1 | - | -
Adenosine 3',5'-phosphate 5'-nucleotidohydrolase | H2O + cAMP => AMP | cytosol | 3.1.4.17 | - | -
ATP:AMP phosphotransferase | ATP + AMP <=> 2 ADP | cytosol | 2.7.4.3 | - | -
AMP phosphoribohydrolase | H2O + AMP <=> ribose-5-phosphate + Adenine | cytosol | 3.2.2.4 | - | -
AMP:pyrophosphate phosphoribosyltransferase | PRPP + Adenine => PPi + AMP | cytosol | 2.4.2.7, 2.4.2.8 | - | -
Adenosine ribohydrolase | H2O + Adenosine <=> D-Ribose + Adenine | cytosol | 3.2.2.1, 3.2.2.7, 3.2.2.8 | - | -
Guanosine ribohydrolase | H2O + Guanosine <=> D-Ribose + Guanine | cytosol | 3.2.2.1, 3.2.2.8 | - | -
Inosine ribohydrolase | H2O + Inosine <=> D-Ribose + HYXN | cytosol | 3.2.2.1, 3.2.2.2, 3.2.2.8 | - | -
Xanthosine ribohydrolase | H2O + Xanthosine <=> D-Ribose + XAN | cytosol | 3.2.2.1, 3.2.2.8 | - | -
XMP:pyrophosphate phosphoribosyltransferase | PRPP + XAN => PPi + XMP | cytosol | 2.4.2.22, 2.4.2.8 | - | -
IMP:NAD+ oxidoreductase | H2O + NAD + IMP <=> NADH + H+ + XMP | cytosol | 1.1.1.205 | - | -
Xanthosine-5'-phosphate:ammonia ligase (AMP-forming) | ATP + NH3 + XMP <=> PPi + AMP + H+ + GMP | cytosol | 6.3.4.1, 6.3.5.2 | - | -
ATP:(d)GMP phosphotransferase | ATP + GMP <=> ADP + GDP | cytosol | 2.7.4.8 | - | -
Guanosine 5'-monophosphate phosphohydrolase | H2O + GMP => Phosphate + H+ + Guanosine | cytosol | 3.1.3.5, 3.1.3.5 | - | -
guanosine:orthophosphate ribosyltransferase | Phosphate + H+ + Guanosine <=> Guanine + Ribose 1-phosphate | cytosol | 2.4.2.1, 2.4.2.15 | - | -
GMP:pyrophosphate phosphoribosyltransferase | PRPP + Guanine => PPi + GMP | cytosol | 2.4.2.7, 2.4.2.8, 2.4.2.22 | - | -
Deoxyguanosine:orthophosphate ribosyltransferase | Phosphate + H+ + Deoxyguanosine <=> Guanine + deoxyribose-1-phosphate | cytosol | 2.4.2.1, 2.4.2.4 | - | -
Deoxyadenosine:orthophosphate ribosyltransferase | Phosphate + H+ + Deoxyadenosine <=> Adenine + deoxyribose-1-phosphate | cytosol | 2.4.2.1, 2.4.2.4 | - | -
Adenosine:orthophosphate ribosyltransferase | Phosphate + H+ + Adenosine <=> Adenine + Ribose 1-phosphate | cytosol | 2.4.2.1 | - | -
inosine:orthophosphate ribosyltransferase | Phosphate + H+ + Inosine <=> HYXN + Ribose 1-phosphate | cytosol | 2.4.2.1, 2.4.2.15 | - | -
IMP:pyrophosphate phosphoribosyltransferase | PRPP + HYXN => PPi + IMP | cytosol | 2.4.2.8 | - | -
Inosine 5'-monophosphate phosphohydrolase | H2O + IMP => Phosphate + H+ + Inosine | cytosol | 3.1.3.5, 3.1.3.5 | - | -
IMP 1,2-hydrolase (decyclizing) | H2O + IMP <=> FAICAR | cytosol | 3.5.4.10 | - | -
IMP:L-aspartate ligase (GDP-forming) | GTP + L-Aspartate + IMP <=> Phosphate + GDP + 2 H+ + Adenylosuccinate | cytosol | 6.3.4.4 | - | -
N6-(1,2-Dicarboxyethyl)AMP AMP-lyase | Adenylosuccinate <=> AMP + Fumarate | cytosol | 4.3.2.2 | - | -
1-(5'-Phosphoribosyl)-5-amino-4-(N-succinocarboxamide)-imidazole | SAICAR <=> Fumarate + AICAR | cytosol | 4.3.2.2 | - | -
10-Formyltetrahydrofolate:5'-phosphoribosyl-5-amino-4- | 10-Formyltetrahydrofolate + AICAR => Tetrahydrofolate + FAICAR | cytosol | 2.1.2.3 | - | -
Deoxyinosine:orthophosphate ribosyltransferase | Phosphate + H+ + Deoxyinosine <=> HYXN + deoxyribose-1-phosphate | cytosol | 2.4.2.1, 2.4.2.4 | - | -
Xanthosine:orthophosphate ribosyltransferase | Phosphate + H+ + Xanthosine <=> XAN + Ribose 1-phosphate | cytosol | 2.4.2.1 | - | -
Xanthosine-5'-phosphate:L-glutamine amido-ligase (AMP-forming) | H2O + ATP + L-Glutamine + XMP => PPi + AMP + L-Glutamate + H+ + GMP | cytosol | 6.3.5.2 | - | -
Xanthosine 5'-phosphate phosphohydrolase | H2O + XMP => Phosphate + H+ + Xanthosine | cytosol | 3.1.3.5, 3.1.3.5 | - | -
Adenosine 5'-monophosphate phosphohydrolase | H2O + AMP => Phosphate + H+ + Adenosine | cytosol | 3.1.3.5, 3.1.3.5 | - | -
Guanosine 5'-triphosphate pyrophosphohydrolase | H2O + GTP => PPi + GMP | cytosol | 3.6.1.8, 3.6.1.19 | - | -
ATP:GTP 3'-pyrophosphotransferase | ATP + GTP => AMP + Guanosine 5'-triphosphate,3'-diphosphate | cytosol | 2.7.6.5 | - | -
Guanosine 3'-diphosphate 5'-triphosphate 5'-phosphohydrolase | H2O + Guanosine 5'-triphosphate,3'-diphosphate => Phosphate + H+ + Guanosine 3',5'-bis(diphosphate) | cytosol | 3.6.1.11, 3.6.1.40 | - | -
GTP:pyruvate O2-phosphotransferase | GDP + Phosphoenolpyruvate => Pyruvate + GTP | cytosol | 2.7.1.40 | - | -
GTP pyrophosphate-lyase (cyclizing) | GTP => PPi + cGMP | cytosol | 4.6.1.1, 4.6.1.2 | - | -
Inosine 5'-triphosphate pyrophosphohydrolase | H2O + ITP => PPi + IMP | cytosol | 3.6.1.8, 3.6.1.19 | - | -
ADPribose ribophosphohydrolase | H2O + ADPribose => AMP + ribose-5-phosphate | cytosol | 3.6.1.13 | - | -
5-Phosphoribosylamine:pyrophosphate phosphoribosyltransferase | H2O + L-Glutamine + PRPP => PPi + L-Glutamate + 5-Phosphoribosylamine | cytosol | 2.4.2.14 | - | -
5-Phospho-D-ribosylamine:glycine ligase (ADP-forming) | ATP + Glycine + 5-Phosphoribosylamine => ADP + Phosphate + H+ + GAR | cytosol | 6.3.4.13 | - | -
10-Formyltetrahydrofolate:5'-phosphoribosylglycinamide | 10-Formyltetrahydrofolate + GAR => H+ + Tetrahydrofolate + N-Formyl-GAR | cytosol | 2.1.2.2 | - | -
5'-Phosphoribosylformylglycinamide:L-glutamine amido-ligase | H2O + ATP + L-Glutamine + N-Formyl-GAR => ADP + Phosphate + L-Glutamate + H+ + 5'-Phosphoribosylformylglycinamidine | cytosol | 6.3.5.3 | - | -
2-(Formamido)-N1-(5-phosphoribosyl)acetamidine cyclo-ligase | ATP + 5'-Phosphoribosylformylglycinamidine <=> ADP + Phosphate + H+ + AIR | cytosol | 6.3.3.1 | - | -
5-amino-1-(5-phospho-D-ribosyl)imidazole:carbon-dioxide ligase | ATP + H2CO3 + AIR => ADP + Phosphate + 2 H+ + 5-phosphoribosyl-5-carboxyaminoimidazole | cytosol | 6.3.4.18 | - | -
XTP pyrophosphohydrolase | H2O + XTP => PPi + XMP | cytosol | 3.6.1.19 | - | -
2'-Deoxyinosine-5'-triphosphate pyrophosphohydrolase | H2O + dITP => PPi + dIMP | cytosol | 3.6.1.19 | - | -
2',3'-Cyclic AMP 3'-nucleotidohydrolase | H2O + 2',3'-Cyclic AMP => 3'-AMP | cytosol | 3.1.4.16 | - | -
3'-Adenosine monophosphate phosphohydrolase | H2O + 3'-AMP => Phosphate + H+ + Adenosine | cytosol | 3.1.3.6 | - | -
1-(5'-Phosphoribosyl)-5-amino-4-imidazolecarboxamide:pyrophosphate | PRPP + 5-Amino-4-imidazolecarboxyamide => PPi + AICAR | cytosol | 2.4.2.7 | - | -
1-(5-Phosphoribosyl)-5-amino-4-carboxyimidazole:L-aspartate ligase | ATP + L-Aspartate + 5'-Phosphoribosyl-4-carboxy-5-aminoimidazole => ADP + Phosphate + 2 H+ + SAICAR | cytosol | 6.3.2.6 | - | -
2',3'-Cyclic GMP 3'-nucleotidohydrolase | H2O + 2',3'-Cyclic GMP => Gp | cytosol | 3.1.4.16 | - | -
Guanosine 3'-phosphate phosphohydrolase | H2O + Gp => Phosphate + H+ + Guanosine | cytosol | 3.1.3.6 | - | -
5-carboxyamino-1-(5-phospho-D-ribosyl)imidazole carboxymutase | 5'-Phosphoribosyl-4-carboxy-5-aminoimidazole => H+ + 5-phosphoribosyl-5-carboxyaminoimidazole | cytosol | 5.4.99.18 | - | -
Ribonucleotide reductase: GDP | GDP + trdrd => H2O + dGDP + trdox | cytosol | 1.17.4.1 | - | -
dATP:pyruvate O2-phosphotransferase | Phosphoenolpyruvate + dGDP => Pyruvate + dGTP | cytosol | 2.7.1.40 | - | -
2'-Deoxyguanosine 5'-triphosphate pyrophosphohydrolase | H2O + dGTP => PPi + dGMP | cytosol | 3.6.1.19 | - | -
2'-Deoxyguanosine 5'-monophosphate phosphohydrolase | H2O + dGMP => Phosphate + H+ + Deoxyguanosine | cytosol | 3.1.3.5, 3.1.3.5 | - | -
dGTP triphosphohydrolase | H+ + Deoxyguanosine + Triphosphate => H2O + dGTP | cytosol | 3.1.5.1 | - | -
ATP:(d)GMP phosphotransferase | ATP + dGMP <=> ADP + dGDP | cytosol | 2.7.4.12, 2.7.4.8 | - | -
Ribonucleotide reductase: GTP | GTP + trdrd => H2O + dGTP + trdox | cytosol | 1.17.4.2 | - | -